Transport, periplasmatic in an organism or community that the file does not name
Subsystem of E. coli iJR904 (bioasp/meneco-pp), a genome-scale metabolic model of an organism or community that the file does not name. It holds 3 reactions.
The model file names no subsystems; reactions are grouped by the subsystem or pathway that their identifiers have in BiGG, VMH, KEGG or MetaCyc, so a group may be only a fragment of its pathway.

- H+ [periplasm] + Thymidine C10H14N2O5 [periplasm] <=> Thymidine C10H14N2O5 [cytosol] + H+ [cytosol]. THMDt2rpp, no gene assigned.
- H+ [periplasm] + Uracil [periplasm] <=> H+ [cytosol] + Uracil [cytosol]. URAt2rpp, no gene assigned.
- H+ [periplasm] + Uridine [periplasm] <=> H+ [cytosol] + Uridine [cytosol]. URIt2rpp, no gene assigned.